AGORA 1.03 Micrococcus luteus NCTC 2665: Lysine metabolism
Organism: Micrococcus luteus NCTC 2665
10 reactions and 6 genes.

- N2-Acetyl-L-aminoadipyl-delta-phosphate + NADPH => N2-Acetyl-L-aminoadipate semialdehyde + NADP+ + phosphate in the cytosol. Lysine biosynthesis AAA pathway 2/AcetylCoA to Lysine, encoded by g.1629.peg.165.
- H2O + N6-Acetyl-LL-2,6-diaminoheptanedioate <=> LL-2,6-Diaminoheptanedioate + acetate in the cytosol. N-acetyl-L,L-diaminopimelate deacetylase (EC 3.5.1.47), no gene assigned.
- LL-2,6-Diaminoheptanedioate <=> meso-2,6-Diaminoheptanedioate in the cytosol. diaminopimelate epimerase (EC 5.1.1.7), encoded by g.1629.peg.1715.
- meso-2,6-Diaminoheptanedioate + H+ => CO2 + L-lysinium(1+) in the cytosol. diaminopimelate decarboxylase (EC 4.1.1.20), encoded by g.1629.peg.2039.
- L-Aspartate 4-semialdehyde + pyruvate => 2,3-Dihydrodipicolinate + 2 H2O + H+ in the cytosol. dihydrodipicolinate synthase, no gene assigned.
- 2,3-Dihydrodipicolinate + H+ + NADPH <=> NADP+ + 2,3,4,5-Tetrahydrodipicolinate in the cytosol. Dihydrodipicolinate reductase (NADPH), reversible, encoded by g.1629.peg.2138 or g.1629.peg.2138.
- H2O + Succinyl-CoA + 2,3,4,5-Tetrahydrodipicolinate => CoA + N-Succinyl-2-L-amino-6-oxoheptanedioate in the cytosol. tetrahydrodipicolinate succinylase (EC 2.3.1.117), encoded by g.1629.peg.312 or g.1629.peg.312.
- 2-Oxoglutarate + N-Succinyl-LL-2,6-diaminoheptanedioate <=> L-glutamate(1-) + N-Succinyl-2-L-amino-6-oxoheptanedioate in the cytosol. succinyldiaminopimelate transaminase (EC 2.6.1.17), no gene assigned.
- L-2-Amino-6-oxopimelate => H2O + H+ + 2,3,4,5-Tetrahydrodipicolinate in the cytosol. L-2-Amino-6-oxopimelate conversion to 2,3,4,5-Tetrahydrodipicolinate (spontaneous), encoded by unknown gene.
- H2O + N-Succinyl-LL-2,6-diaminoheptanedioate => LL-2,6-Diaminoheptanedioate + Succinate in the cytosol. succinyl-diaminopimelate desuccinylase (EC 3.5.1.18), encoded by g.1629.peg.556.

Genes: g.1629.peg.165, g.1629.peg.2039, g.1629.peg.1715, g.1629.peg.2138, g.1629.peg.556, g.1629.peg.312